ARA (lmarmiesse/TIMViz): guanosine nucleotides degradation II
Organism: Arabidopsis thaliana
4 reactions and 10 genes.

1. RXN-7609 (RXN_7609), EC 3.1.3.5
   GMP + H2O → pI + guanosine  (cytosol)
   Genes: GQT-1062 or AT2G38680 or AT5G48960 or AT1G75210 or AT4G14930 or GQT-1062 or AT2G38680 or AT5G48960 or AT1G75210 or AT4G14930

2. guanosine hydrolase (RXN0_366), EC 3.2.2.1
   H2O + guanosine → D-ribose + guanine  (cytosol)

3. GUANINE-DEAMINASE-RXN (GUANINE_DEAMINASE_RXN), EC 3.5.4.3
   H2O + guanine → ammonia + xanthine  (cytosol)
   Genes: AT5G28050 or GQT-1839

4. RXN0-901 (RXN0_901), EC 1.17.1.4
   H2O + NAD+ + xanthine → H+ + NADH + urate  (cytosol)
   Genes: XDH2 or GQT-868 or XDH1 or XDH1 or XDH2 or GQT-868 or XDH1 or XDH1 or XDH2 or GQT-868 or XDH1 or XDH1 or XDH2 or GQT-868 or XDH1 or XDH1

Genes: AT5G28050, GQT-1839, GQT-1062, AT2G38680, AT5G48960, AT1G75210, AT4G14930, XDH2, GQT-868, XDH1